A KEGG organism pathway
Organism: Pseudomonas oryzihabitans USDA-ARS-USMARC-56511 (Prokaryotes > Bacteria > other Gammaproteobacteria > Pseudomonas)
Genes are placed on KEGG's reference pathway by orthology. The organism may not use every step.

[Reactions]
Palmitoyl-CoA => Hexadecanoic acid. Palmitoyl-CoA + H2O <=> CoA + Hexadecanoic acid (R01274, EC 3.1.2.2, 3.1.2.20, 3.1.2.-). Catalysed by acyl-CoA thioesterase I: APT59_15670; acyl-CoA thioesterase II: APT59_13970; acyl-CoA thioesterase: APT59_01085.
Stearoyl-CoA => Oleoyl-CoA. Stearoyl-CoA + 2 Ferrocytochrome b5 + Oxygen + 2 H+ <=> Oleoyl-CoA + 2 Ferricytochrome b5 + 2 H2O (R02222, EC 1.14.19.1). Catalysed by stearoyl-CoA desaturase (Delta-9 desaturase): APT59_18105.
Palmitoyl-CoA => Palmitoleoyl-CoA. Palmitoyl-CoA + 2 Ferrocytochrome b5 + Oxygen + 2 H+ <=> Palmitoleoyl-CoA + 2 Ferricytochrome b5 + 2 H2O (R12173, EC 1.14.19.1). Catalysed by stearoyl-CoA desaturase (Delta-9 desaturase): APT59_18105.

Name of this pathway: Biosynthesis of unsaturated fatty acids - Pseudomonas oryzihabitans USDA-ARS-USMARC-56511
KEGG pathway por01040
Class: Metabolism > Lipid metabolism
